Metabolic pathways - Agrobacterium tumefaciens H13-3 (part 3 of 9)
KEGG pathway agr01100
Organism: Agrobacterium tumefaciens H13-3 (Prokaryotes > Bacteria > Alphaproteobacteria > Agrobacterium)
Projected from a reference pathway through KEGG orthologs, so not all of it need apply to this organism.

[UDP-Glc biosynthesis, Glc => UDP-Glc (module M00549, complete in this genome)]
Step 3: D-Glucose 1-phosphate <=> UDP-glucose. UTP + D-Glucose 1-phosphate <=> Diphosphate + UDP-glucose (R00289, EC 2.7.7.9). Catalysed by UTP--glucose-1-phosphate uridylyltransferase: AGROH133_12156, AGROH133_12811.

[Glycine cleavage system (module M00621, complete in this genome)]
Step 1: Glycine + Lipoylprotein <=> [Protein]-S8-aminomethyldihydrolipoyllysine + CO2 (R03425, EC 1.4.4.2). Catalysed by glycine cleavage system P protein (glycine dehydrogenase): gcvP (AGROH133_05985).
Step 2: [Protein]-S8-aminomethyldihydrolipoyllysine + Tetrahydrofolate <=> Dihydrolipoylprotein + 5,10-Methylenetetrahydrofolate + Ammonia (R04125, EC 2.1.2.10). Catalysed by glycine cleavage system T protein (aminomethyltransferase): gcvT (AGROH133_05987).
Step 3: Dihydrolipoylprotein <=> Lipoylprotein. Dihydrolipoylprotein + NAD+ <=> Lipoylprotein + NADH + H+ (R03815, EC 1.8.1.4). Catalysed by dihydrolipoyl dehydrogenase: lpdA.
Step 4: From the substrate of step 2: Glycine + Tetrahydrofolate <=> Ammonia + 5,10-Methylenetetrahydrofolate. Glycine + Tetrahydrofolate + NAD+ <=> 5,10-Methylenetetrahydrofolate + Ammonia + CO2 + NADH + H+ (R01221, EC 1.4.1.27). Catalysed by glycine cleavage system P protein (glycine dehydrogenase): gcvP; dihydrolipoyl dehydrogenase: lpdA; glycine cleavage system T protein (aminomethyltransferase): gcvT; glycine cleavage system H protein: gcvH (AGROH133_05986).

[Leucine biosynthesis, 2-oxoisovalerate => 2-oxoisocaproate (module M00432, complete in this genome)]
Step 1: 3-Methyl-2-oxobutanoic acid + Acetyl-CoA <=> alpha-Isopropylmalate. alpha-Isopropylmalate + CoA <=> Acetyl-CoA + 3-Methyl-2-oxobutanoic acid + H2O (R01213, EC 2.3.3.13). Catalysed by 2-isopropylmalate synthase: leuA (AGROH133_07856).
Step 2: alpha-Isopropylmalate => (2R,3S)-3-Isopropylmalate. alpha-Isopropylmalate <=> 2-Isopropylmaleate + H2O (R03968, EC 4.2.1.33). Catalysed by 3-isopropylmalate/(R)-2-methylmalate dehydratase large subunit: leuC (AGROH133_09059); 3-isopropylmalate/(R)-2-methylmalate dehydratase small subunit: leuD (AGROH133_09241). Then: (2R,3S)-3-Isopropylmalate <=> 2-Isopropylmaleate + H2O (R04001, EC 4.2.1.33). Catalysed by 3-isopropylmalate/(R)-2-methylmalate dehydratase large subunit: leuC; 3-isopropylmalate/(R)-2-methylmalate dehydratase small subunit: leuD.
Step 3: (2R,3S)-3-Isopropylmalate <=> 4-Methyl-2-oxopentanoate. (2R,3S)-3-Isopropylmalate + NAD+ <=> (2S)-2-Isopropyl-3-oxosuccinate + NADH + H+ (R04426, EC 1.1.1.85). Catalysed by 3-isopropylmalate dehydrogenase: leuB (AGROH133_09242). Then: 4-Methyl-2-oxopentanoate + CO2 <=> (2S)-2-Isopropyl-3-oxosuccinate (R01652). Non-enzymatic.

[Fatty acid biosynthesis, initiation (module M00082, complete in this genome)]
Step 1: Acetyl-CoA <=> Malonyl-CoA. ATP + Acetyl-CoA + HCO3- <=> ADP + Orthophosphate + Malonyl-CoA (R00742, EC 6.4.1.2). Catalysed by acetyl-CoA carboxylase, biotin carboxylase subunit: accC (AGROH133_05773), AGROH133_12507; acetyl-CoA carboxylase carboxyl transferase subunit alpha: AGROH133_11964; acetyl-CoA carboxylase carboxyl transferase subunit beta: accD (AGROH133_02826); acetyl-CoA carboxylase biotin carboxyl carrier protein: accB (AGROH133_05774), AGROH133_12506; acetyl-CoA/propionyl-CoA/long-chain acyl-CoA carboxylase, biotin carboxylase, biotin carboxyl carrier protein: AGROH133_12460.
Step 2: Malonyl-CoA <=> Malonyl-[acyl-carrier protein]. Malonyl-CoA + Acyl-carrier protein <=> CoA + Malonyl-[acyl-carrier protein] (R01626, EC 2.3.1.39). Catalysed by [acyl-carrier-protein] S-malonyltransferase: fabD (AGROH133_05213).
Step 3: From the substrate of step 1: Acetyl-CoA <=> Acetyl-[acyl-carrier protein]. Reaction R01624. No gene is listed for this step.
Step 4: Acetyl-[acyl-carrier protein] + Malonyl-[acyl-carrier protein] <=> Acetoacetyl-[acp]. Reaction R04355 (fabB, fabF, fabF1, fabF2, AGROH133_13076), as in step 1 of module M00083.
Alternative to steps 3-4: Acetyl-CoA + Malonyl-[acyl-carrier protein] <=> Acetoacetyl-[acp]. Acetyl-CoA + Malonyl-[acyl-carrier protein] <=> Acetoacetyl-[acp] + CoA + CO2 (R10707, EC 2.3.1.180). Catalysed by 3-oxoacyl-[acyl-carrier-protein] synthase III: fabH (AGROH133_05413), AGROH133_12677.

[dTDP-L-Rha biosynthesis, Glc-1P => dTDP-L-Rha (module M00793, complete in this genome)]
Step 1: D-Glucose 1-phosphate <=> dTDP-glucose. dTTP + D-Glucose 1-phosphate <=> Diphosphate + dTDP-glucose (R02328, EC 2.7.7.24). Catalysed by glucose-1-phosphate thymidylyltransferase: AGROH133_09851.
Step 2: dTDP-glucose <=> dTDP-4-oxo-6-deoxy-D-glucose. dTDP-glucose <=> dTDP-4-oxo-6-deoxy-D-glucose + H2O (R06513, EC 4.2.1.46). Catalysed by dTDP-glucose 4,6-dehydratase: AGROH133_09849.
Step 3: dTDP-4-oxo-6-deoxy-D-glucose <=> dTDP-4-dehydro-beta-L-rhamnose (R06514, EC 5.1.3.13). Catalysed by dTDP-4-dehydrorhamnose 3,5-epimerase: AGROH133_09848, AGROH133_10204.
Step 4: dTDP-4-dehydro-beta-L-rhamnose <=> dTDP-L-rhamnose. dTDP-L-rhamnose + NADP+ <=> dTDP-4-dehydro-beta-L-rhamnose + NADPH + H+ (R02777, EC 1.1.1.133). Catalysed by dTDP-4-dehydrorhamnose reductase: AGROH133_09850.

[Glycogen biosynthesis, glucose-1P => glycogen/starch (module M00854, complete in this genome)]
Step 1: D-Glucose 1-phosphate <=> UDP-glucose. Reaction R00289 (AGROH133_12156, AGROH133_12811), as in step 3 of module M00549.
Step 2: UDP-glucose <=> Amylose. Reaction R00292. No gene is listed for this step.
Step 3: From the substrate of step 1: D-Glucose 1-phosphate <=> ADP-glucose. ATP + D-Glucose 1-phosphate <=> Diphosphate + ADP-glucose (R00948, EC 2.7.7.27). Catalysed by glucose-1-phosphate adenylyltransferase: AGROH133_12867.
Step 4: ADP-glucose <=> Amylose. ADP-glucose + Amylose <=> ADP + Amylose (R02421, EC 2.4.1.21). Catalysed by starch synthase: AGROH133_12866, AGROH133_14065.
Step 5: Amylose <=> Starch (R02110, EC 2.4.1.18). Catalysed by 1,4-alpha-glucan branching enzyme: AGROH133_12868.

[Lipoic acid biosynthesis, plants and bacteria, octanoyl-ACP => dihydrolipoyl-E2/H (module M00881, complete in this genome)]
Step 1: Octanoyl-[acp] <=> [Lipoyl-carrier protein E2]-N6-octanoyl-L-lysine. Octanoyl-[acp] + Lipoyl-carrier protein E2 <=> [Lipoyl-carrier protein E2]-N6-octanoyl-L-lysine + Acyl-carrier protein (R12427, EC 2.3.1.181). Catalysed by lipoyl(octanoyl) transferase: lipB (AGROH133_06320).
Step 2: [Lipoyl-carrier protein E2]-N6-octanoyl-L-lysine <=> Enzyme N6-(dihydrolipoyl)lysine. [Lipoyl-carrier protein E2]-N6-octanoyl-L-lysine + [Fe-S] cluster scaffold protein carrying a [4Fe-4S]2+ cluster + 2 S-Adenosyl-L-methionine + 2 Reduced [2Fe-2S] ferredoxin + 8 H+ <=> Enzyme N6-(dihydrolipoyl)lysine + [Fe-S] cluster scaffold protein + 2 Hydrogen sulfide + 4 Fe2+ + 2 L-Methionine + 2 5'-Deoxyadenosine + 2 Oxidized [2Fe-2S] ferredoxin (R12423, EC 2.8.1.8). Catalysed by lipoyl synthase: lipA (AGROH133_05929).
Step 3: From the substrate of step 1: Octanoyl-[acp] <=> [Glycine cleavage system H]-N6-octanoyl-L-lysine. Octanoyl-[acp] + Glycine cleavage system H <=> [Glycine cleavage system H]-N6-octanoyl-L-lysine + Acyl-carrier protein (R12428, EC 2.3.1.181). Catalysed by lipoyl(octanoyl) transferase: lipB.
Step 4: [Glycine cleavage system H]-N6-octanoyl-L-lysine <=> Dihydrolipoylprotein. [Glycine cleavage system H]-N6-octanoyl-L-lysine + [Fe-S] cluster scaffold protein carrying a [4Fe-4S]2+ cluster + 2 S-Adenosyl-L-methionine + 2 Reduced [2Fe-2S] ferredoxin + 8 H+ <=> Dihydrolipoylprotein + [Fe-S] cluster scaffold protein + 2 Hydrogen sulfide + 4 Fe2+ + 2 L-Methionine + 2 5'-Deoxyadenosine + 2 Oxidized [2Fe-2S] ferredoxin (R12424, EC 2.8.1.8). Catalysed by lipoyl synthase: lipA.

[Guanine ribonucleotide degradation, GMP => Urate (module M00959, complete in this genome)]
Step 1: GMP <=> Guanosine. GMP + H2O <=> Guanosine + Orthophosphate (R01227, EC 3.1.3.5). Catalysed by 5'/3'-nucleotidase: surE; 5'-nucleotidase / UDP-sugar diphosphatase: AGROH133_12141.
Step 2: Guanosine <=> Guanine. Guanosine + Orthophosphate <=> Guanine + alpha-D-Ribose 1-phosphate (R02147, EC 2.4.2.1). Catalysed by purine-nucleoside phosphorylase: deoD; purine-nucleoside/S-methyl-5'-thioadenosine phosphorylase / adenosine deaminase: AGROH133_07720.
Step 3: Guanine <=> Xanthine. Guanine + H2O <=> Xanthine + Ammonia (R01676, EC 3.5.4.3). Catalysed by guanine deaminase: gda (AGROH133_07997).
Step 4: Xanthine <=> Urate. Reaction R02103 (AGROH133_13176, AGROH133_13175, xdhA, xdhB, AGROH133_13173), as in step 7 of module M00958.

[Ectoine degradation, ectoine => aspartate (module M00919, complete in this genome)]
Step 1: Ectoine <=> N(alpha)-Acetyl-L-2,4-diaminobutyrate. Ectoine + H2O <=> N(alpha)-Acetyl-L-2,4-diaminobutyrate (R09800, EC 3.5.4.44). Catalysed by ectoine hydrolase: AGROH133_09405.
Step 2: N(alpha)-Acetyl-L-2,4-diaminobutyrate <=> L-2,4-Diaminobutanoate. N(alpha)-Acetyl-L-2,4-diaminobutyrate + H2O <=> L-2,4-Diaminobutanoate + Acetate (R09801, EC 3.5.1.125). Catalysed by N2-acetyl-L-2,4-diaminobutanoate deacetylase: AGROH133_09406.
Step 3: L-2,4-Diaminobutanoate <=> L-Aspartate 4-semialdehyde. L-Glutamate + L-Aspartate 4-semialdehyde <=> 2-Oxoglutarate + L-2,4-Diaminobutanoate (R06977, EC 2.6.1.76). Catalysed by L-2,4-diaminobutyrate transaminase: AGROH133_09400.
Step 4: L-Aspartate 4-semialdehyde <=> L-Aspartate. L-Aspartate 4-semialdehyde + NAD+ + H2O <=> L-Aspartate + NADH + H+ (R09805, EC 1.2.1.-). Catalysed by aspartate-semialdehyde dehydrogenase: AGROH133_09399.

[Thiamine salvage pathway, HMP/HET => TMP (module M00899, complete in this genome)]
Step 1: 5-(2-Hydroxyethyl)-4-methylthiazole <=> 4-Methyl-5-(2-phosphooxyethyl)thiazole. ATP + 5-(2-Hydroxyethyl)-4-methylthiazole <=> ADP + 4-Methyl-5-(2-phosphooxyethyl)thiazole (R04448, EC 2.7.1.50). Catalysed by hydroxyethylthiazole kinase: AGROH133_11113.
Step 2: New starting compound: 4-Amino-5-hydroxymethyl-2-methylpyrimidine <=> 4-Amino-2-methyl-5-(phosphooxymethyl)pyrimidine. ATP + 4-Amino-5-hydroxymethyl-2-methylpyrimidine <=> ADP + 4-Amino-2-methyl-5-(phosphooxymethyl)pyrimidine (R03471, EC 2.7.1.49). Catalysed by hydroxymethylpyrimidine/phosphomethylpyrimidine kinase: AGROH133_11115.
Step 3: 4-Amino-2-methyl-5-(phosphooxymethyl)pyrimidine <=> 4-Amino-5-hydroxymethyl-2-methylpyrimidine diphosphate. ATP + 4-Amino-2-methyl-5-(phosphooxymethyl)pyrimidine <=> ADP + 4-Amino-5-hydroxymethyl-2-methylpyrimidine diphosphate (R04509, EC 2.7.4.7). Catalysed by hydroxymethylpyrimidine/phosphomethylpyrimidine kinase: AGROH133_11115.
Step 4: 4-Amino-5-hydroxymethyl-2-methylpyrimidine diphosphate + 4-Methyl-5-(2-phosphooxyethyl)thiazole <=> Thiamin monophosphate. 4-Amino-5-hydroxymethyl-2-methylpyrimidine diphosphate + 4-Methyl-5-(2-phosphooxyethyl)thiazole <=> Diphosphate + Thiamin monophosphate (R03223, EC 2.5.1.3). Catalysed by thiamine-phosphate pyrophosphorylase: AGROH133_11114, AGROH133_12107.

[Serine biosynthesis, glycerate-3P => serine (module M00020, complete in this genome)]
Step 1: 3-Phospho-D-glycerate <=> 3-Phosphonooxypyruvate. 3-Phospho-D-glycerate + NAD+ <=> 3-Phosphonooxypyruvate + NADH + H+ (R01513, EC 1.1.1.95). Catalysed by D-3-phosphoglycerate dehydrogenase / 2-oxoglutarate reductase: AGROH133_12001.
Step 2: 3-Phosphonooxypyruvate <=> O-Phospho-L-serine. O-Phospho-L-serine + 2-Oxoglutarate <=> 3-Phosphonooxypyruvate + L-Glutamate (R04173, EC 2.6.1.52). Catalysed by phosphoserine aminotransferase: AGROH133_12002.
Step 3: O-Phospho-L-serine <=> L-Serine. O-Phospho-L-serine + H2O <=> L-Serine + Orthophosphate (R00582, EC 3.1.3.3). Catalysed by phosphoserine phosphatase: serB (AGROH133_07299).

[Proline biosynthesis, glutamate => proline (module M00015, complete in this genome)]
Step 1: L-Glutamate <=> L-Glutamyl 5-phosphate. ATP + L-Glutamate <=> ADP + L-Glutamyl 5-phosphate (R00239, EC 2.7.2.11). Catalysed by glutamate 5-kinase: proB (AGROH133_09229).
Step 2: L-Glutamyl 5-phosphate <=> L-Glutamate 5-semialdehyde. L-Glutamate 5-semialdehyde + Orthophosphate + NADP+ <=> L-Glutamyl 5-phosphate + NADPH + H+ (R03313, EC 1.2.1.41). Catalysed by glutamate-5-semialdehyde dehydrogenase: proA (AGROH133_09228).
Step 3: L-Glutamate 5-semialdehyde <=> (S)-1-Pyrroline-5-carboxylate. L-Glutamate 5-semialdehyde <=> (S)-1-Pyrroline-5-carboxylate + H2O (R03314). Non-enzymatic.
Step 4: (S)-1-Pyrroline-5-carboxylate <=> L-Proline. L-Proline + NADP+ <=> (S)-1-Pyrroline-5-carboxylate + NADPH + H+ (R01251, EC 1.5.1.2). Catalysed by pyrroline-5-carboxylate reductase: proC (AGROH133_07707), AGROH133_12602.

[Propanoyl-CoA metabolism, propanoyl-CoA => succinyl-CoA (module M00741, complete in this genome)]
Step 1: Propanoyl-CoA <=> (S)-Methylmalonyl-CoA. ATP + Propanoyl-CoA + HCO3- <=> ADP + Orthophosphate + (S)-Methylmalonyl-CoA (R01859, EC 6.4.1.3). Catalysed by propionyl-CoA carboxylase alpha subunit: AGROH133_11875; propionyl-CoA carboxylase beta subunit: AGROH133_11878; acetyl-CoA/propionyl-CoA/long-chain acyl-CoA carboxylase, biotin carboxylase, biotin carboxyl carrier protein: AGROH133_12460.
Step 2: (S)-Methylmalonyl-CoA <=> (R)-Methylmalonyl-CoA. (R)-Methylmalonyl-CoA <=> (S)-Methylmalonyl-CoA (R02765, EC 5.1.99.1). Catalysed by methylmalonyl-CoA/ethylmalonyl-CoA epimerase: AGROH133_11873.
Step 3: (R)-Methylmalonyl-CoA <=> Succinyl-CoA (R00833, EC 5.4.99.2). Catalysed by methylmalonyl-CoA mutase: AGROH133_11874.

[Betaine biosynthesis, choline => betaine (module M00555, complete in this genome)]
Step 1: Choline <=> Betaine aldehyde. Choline + Acceptor <=> Betaine aldehyde + Reduced acceptor (R01025, EC 1.1.99.1). Catalysed by choline dehydrogenase: betA (AGROH133_04539).
Step 2: Betaine aldehyde <=> Betaine. Betaine aldehyde + NAD+ + H2O <=> Betaine + NADH + 2 H+ (R02565, EC 1.2.1.8). Catalysed by betaine-aldehyde dehydrogenase: betB (AGROH133_04538). Alternatively: Betaine aldehyde + NADP+ + H2O <=> Betaine + NADPH + 2 H+ (R02566, EC 1.2.1.8). Catalysed by betaine-aldehyde dehydrogenase: betB.

[Assimilatory nitrate reduction, nitrate => ammonia (module M00531, complete in this genome)]
Step 1: Nitrate <=> Nitrite. Nitrite + Acceptor + H2O <=> Nitrate + Reduced acceptor (R00798, EC 1.7.99.-). Catalysed by assimilatory nitrate reductase catalytic subunit: AGROH133_12428.
Step 2: Nitrite <=> Ammonia. Ammonia + 3 NAD+ + 2 H2O <=> Nitrite + 3 NADH + 3 H+ (R00787, EC 1.7.1.4). Catalysed by nitrite reductase [NAD(P)H] small subunit: AGROH133_12429; nitrite reductase [NAD(P)H] large subunit: AGROH133_12430. Alternatively: Ammonia + 3 NADP+ + 2 H2O <=> Nitrite + 3 NADPH + 3 H+ (R00789, EC 1.7.1.4). Catalysed by nitrite reductase [NAD(P)H] small subunit: AGROH133_12429; nitrite reductase [NAD(P)H] large subunit: AGROH133_12430.

[Phosphatidylcholine (PC) biosynthesis, PE => PC (module M00091, complete in this genome)]
Step 1: Phosphatidylethanolamine <=> Phosphatidyl-N-methylethanolamine. S-Adenosyl-L-methionine + Phosphatidylethanolamine <=> S-Adenosyl-L-homocysteine + Phosphatidyl-N-methylethanolamine (R02056, EC 2.1.1.17). Catalysed by phosphatidylethanolamine/phosphatidyl-N-methylethanolamine N-methyltransferase: pmtA (AGROH133_03436).
Step 2: Phosphatidyl-N-methylethanolamine <=> Phosphatidyl-N-dimethylethanolamine. S-Adenosyl-L-methionine + Phosphatidyl-N-methylethanolamine <=> S-Adenosyl-L-homocysteine + Phosphatidyl-N-dimethylethanolamine (R03424, EC 2.1.1.71). Catalysed by phosphatidylethanolamine/phosphatidyl-N-methylethanolamine N-methyltransferase: pmtA.
Step 3: Phosphatidyl-N-dimethylethanolamine <=> Phosphatidylcholine. S-Adenosyl-L-methionine + Phosphatidyl-N-dimethylethanolamine <=> S-Adenosyl-L-homocysteine + Phosphatidylcholine (R01320, EC 2.1.1.71). Catalysed by phosphatidylethanolamine/phosphatidyl-N-methylethanolamine N-methyltransferase: pmtA.

[Phosphatidylethanolamine (PE) biosynthesis, PA => PS => PE (module M00093, complete in this genome)]
Step 1: Phosphatidate <=> CDP-diacylglycerol. CTP + Phosphatidate <=> Diphosphate + CDP-diacylglycerol (R01799, EC 2.7.7.41). Catalysed by phosphatidate cytidylyltransferase: cdsA (AGROH133_05874).
Step 2: CDP-diacylglycerol <=> Phosphatidylserine. CDP-diacylglycerol + L-Serine <=> CMP + Phosphatidylserine (R01800, EC 2.7.8.8). Catalysed by CDP-diacylglycerol---serine O-phosphatidyltransferase: pssA (AGROH133_05114).
Step 3: Phosphatidylserine <=> Phosphatidylethanolamine. Phosphatidylserine <=> Phosphatidylethanolamine + CO2 (R02055, EC 4.1.1.65). Catalysed by phosphatidylserine decarboxylase: psd (AGROH133_05123).

[Arginine biosynthesis, ornithine => arginine (module M00844, complete in this genome)]
Step 1: Carbamoyl phosphate + L-Ornithine <=> L-Citrulline. Carbamoyl phosphate + L-Ornithine <=> Orthophosphate + L-Citrulline (R01398, EC 2.1.3.3). Catalysed by ornithine carbamoyltransferase: argF1 (AGROH133_03646), argF2 (AGROH133_03710).
Step 2: L-Citrulline + L-Aspartate <=> N-(L-Arginino)succinate. ATP + L-Citrulline + L-Aspartate <=> AMP + Diphosphate + N-(L-Arginino)succinate (R01954, EC 6.3.4.5). Catalysed by argininosuccinate synthase: argG (AGROH133_08920).
Step 3: N-(L-Arginino)succinate <=> L-Arginine + Fumarate. N-(L-Arginino)succinate <=> Fumarate + L-Arginine (R01086, EC 4.3.2.1). Catalysed by argininosuccinate lyase: AGROH133_09676, AGROH133_11910.

[UDP-Xyl/L-Ara biosynthesis, UDP-Glc => UDP-Xyl => UDP-L-Ala (module M00997, complete in this genome)]
Step 1: UDP-glucose <=> UDP-glucuronate. UDP-glucose + H2O + 2 NAD+ <=> UDP-glucuronate + 2 NADH + 2 H+ (R00286, EC 1.1.1.22). Catalysed by UDPglucose 6-dehydrogenase: AGROH133_13010.
Step 2: UDP-glucuronate <=> UDP-D-xylose. UDP-glucuronate <=> UDP-D-xylose + CO2 (R01384, EC 4.1.1.35). Catalysed by UDP-glucuronate decarboxylase: AGROH133_11185.
Step 3: UDP-D-xylose <=> UDP-L-arabinose. UDP-L-arabinose <=> UDP-D-xylose (R01473, EC 5.1.3.5). Catalysed by UDP-arabinose 4-epimerase: AGROH133_11184.

[GDP-Man biosynthesis, Fru-6P => GDP-Man (module M01000, complete in this genome)]
Step 1: D-Fructose 6-phosphate <=> D-Mannose 6-phosphate. D-Mannose 6-phosphate <=> D-Fructose 6-phosphate (R00772, EC 5.3.1.8). Catalysed by mannose-1-phosphate guanylyltransferase / mannose-6-phosphate isomerase: AGROH133_11290; mannose-6-phosphate isomerase: AGROH133_11170.
Step 2: D-Mannose 6-phosphate <=> D-Mannose 1-phosphate (R01818, EC 5.4.2.8). Catalysed by phosphomannomutase: noeK (AGROH133_08140).
Step 3: D-Mannose 1-phosphate <=> GDP-mannose. GTP + D-Mannose 1-phosphate <=> Diphosphate + GDP-mannose (R00885, EC 2.7.7.13). Catalysed by mannose-1-phosphate guanylyltransferase / mannose-6-phosphate isomerase: AGROH133_11290.

[Cysteine biosynthesis, serine => cysteine (module M00021, complete in this genome)]
Step 1: L-Serine <=> O-Acetyl-L-serine. L-Serine + Acetyl-CoA <=> O-Acetyl-L-serine + CoA (R00586, EC 2.3.1.30). Catalysed by serine O-acetyltransferase: cysE (AGROH133_06359).
Step 2: O-Acetyl-L-serine + Hydrogen sulfide <=> L-Cysteine. O-Acetyl-L-serine + Hydrogen sulfide <=> L-Cysteine + Acetate (R00897, EC 2.5.1.47). Catalysed by cysteine synthase: cysK (AGROH133_03462), cysK (AGROH133_05487).

[Polyamine biosynthesis, arginine => ornithine => putrescine (module M00134, complete in this genome)]
Step 1: L-Arginine <=> L-Ornithine. L-Arginine + H2O <=> L-Ornithine + Urea (R00551, EC 3.5.3.1). Catalysed by arginase: AGROH133_12681.
Step 2: L-Ornithine <=> Putrescine. L-Ornithine <=> Putrescine + CO2 (R00670, EC 4.1.1.17). Catalysed by ornithine decarboxylase: AGROH133_10838.

[Glutathione biosynthesis, glutamate => glutathione (module M00118, complete in this genome)]
Step 1: L-Glutamate <=> gamma-L-Glutamyl-L-cysteine. ATP + L-Glutamate + L-Cysteine <=> ADP + Orthophosphate + gamma-L-Glutamyl-L-cysteine (R00894, EC 6.3.2.2). Catalysed by glutamate---cysteine ligase: gsh1 (AGROH133_04164).
Step 2: gamma-L-Glutamyl-L-cysteine <=> Glutathione. ATP + gamma-L-Glutamyl-L-cysteine + Glycine <=> ADP + Orthophosphate + Glutathione (R00497, EC 6.3.2.3). Catalysed by glutathione synthase: gshB (AGROH133_03460).

[CAM (Crassulacean acid metabolism), light (module M00169, complete in this genome)]
Step 1: (S)-Malate <=> Pyruvate + CO2. (S)-Malate + NADP+ <=> Pyruvate + CO2 + NADPH + H+ (R00216, EC 1.1.1.40). Catalysed by malate dehydrogenase (oxaloacetate-decarboxylating)(NADP+): maeB (AGROH133_06515), AGROH133_11300.
Step 2: Pyruvate <=> Phosphoenolpyruvate. ATP + Pyruvate + Orthophosphate <=> AMP + Phosphoenolpyruvate + Diphosphate (R00206, EC 2.7.9.1). Catalysed by pyruvate, orthophosphate dikinase: ppdK (AGROH133_04481).

[Proline degradation, proline => glutamate (module M00970, complete in this genome)]
Step 1: L-Proline <=> (S)-1-Pyrroline-5-carboxylate. L-Proline + Quinone <=> (S)-1-Pyrroline-5-carboxylate + Hydroquinone (R01253, EC 1.5.5.2). Catalysed by RHH-type transcriptional regulator, proline utilization regulon repressor / proline dehydrogenase / delta 1-pyrroline-5-carboxylate dehydrogenase: AGROH133_13036.
Step 2: (S)-1-Pyrroline-5-carboxylate <=> L-Glutamate 5-semialdehyde. L-Glutamate 5-semialdehyde <=> (S)-1-Pyrroline-5-carboxylate + H2O (R03314). Non-enzymatic.
Step 3: L-Glutamate 5-semialdehyde <=> L-Glutamate. L-Glutamate 5-semialdehyde + NADP+ + H2O <=> L-Glutamate + NADPH + H+ (R13148, EC 1.2.1.88). Catalysed by RHH-type transcriptional regulator, proline utilization regulon repressor / proline dehydrogenase / delta 1-pyrroline-5-carboxylate dehydrogenase: AGROH133_13036.

[GDP-L-Fuc biosynthesis, GDP-Man => GDP-L-Fuc (module M01016, complete in this genome)]
Step 1: GDP-mannose <=> GDP-4-dehydro-6-deoxy-D-mannose. GDP-mannose <=> GDP-4-dehydro-6-deoxy-D-mannose + H2O (R00888, EC 4.2.1.47). Catalysed by GDPmannose 4,6-dehydratase: AGROH133_10218.
Step 2: GDP-4-dehydro-6-deoxy-D-mannose <=> GDP-L-fucose. GDP-L-fucose + NADP+ <=> GDP-4-dehydro-6-deoxy-D-mannose + NADPH + H+ (R05692, EC 1.1.1.271). Catalysed by GDP-L-fucose synthase: AGROH133_10217.

[beta-Oxidation (module M00087, partly present)]
Step 1: Palmitoyl-CoA <=> trans-Hexadec-2-enoyl-CoA. Palmitoyl-CoA + FAD <=> trans-Hexadec-2-enoyl-CoA + FADH2 (R01279, EC 1.3.8.7). Catalysed by acyl-CoA dehydrogenase: acd (AGROH133_08714).
Step 2: trans-Hexadec-2-enoyl-CoA <=> (S)-3-Hydroxyhexadecanoyl-CoA. (S)-3-Hydroxyhexadecanoyl-CoA <=> trans-Hexadec-2-enoyl-CoA + H2O (R04738, EC 4.2.1.17). Catalysed by enoyl-CoA hydratase: fadB (AGROH133_03485); 3-hydroxyacyl-CoA dehydrogenase / enoyl-CoA hydratase / 3-hydroxybutyryl-CoA epimerase: fadB (AGROH133_03804).
Step 3: (S)-3-Hydroxyhexadecanoyl-CoA <=> 3-Oxopalmitoyl-CoA. (S)-3-Hydroxyhexadecanoyl-CoA + NAD+ <=> 3-Oxopalmitoyl-CoA + NADH + H+ (R04737, EC 1.1.1.35). Catalysed by 3-hydroxyacyl-CoA dehydrogenase / enoyl-CoA hydratase / 3-hydroxybutyryl-CoA epimerase: fadB.
Step 4: 3-Oxopalmitoyl-CoA <=> Tetradecanoyl-CoA + Acetyl-CoA. Reaction R03991. No gene is listed for this step.
Step 5: Tetradecanoyl-CoA <=> trans-Tetradec-2-enoyl-CoA. Tetradecanoyl-CoA + FAD <=> trans-Tetradec-2-enoyl-CoA + FADH2 (R03990, EC 1.3.8.7). Catalysed by acyl-CoA dehydrogenase: acd.
Step 6: trans-Tetradec-2-enoyl-CoA <=> (S)-3-Hydroxytetradecanoyl-CoA. (S)-3-Hydroxytetradecanoyl-CoA <=> trans-Tetradec-2-enoyl-CoA + H2O (R04740, EC 4.2.1.17). Catalysed by enoyl-CoA hydratase: fadB; 3-hydroxyacyl-CoA dehydrogenase / enoyl-CoA hydratase / 3-hydroxybutyryl-CoA epimerase: fadB.
Step 7: (S)-3-Hydroxytetradecanoyl-CoA <=> 3-Oxotetradecanoyl-CoA. (S)-3-Hydroxytetradecanoyl-CoA + NAD+ <=> 3-Oxotetradecanoyl-CoA + NADH (R04739, EC 1.1.1.35). Catalysed by 3-hydroxyacyl-CoA dehydrogenase / enoyl-CoA hydratase / 3-hydroxybutyryl-CoA epimerase: fadB.
Step 8: 3-Oxotetradecanoyl-CoA <=> Lauroyl-CoA + Acetyl-CoA. Reaction R03858. No gene is listed for this step.
Step 9: Lauroyl-CoA <=> 2-trans-Dodecenoyl-CoA. Lauroyl-CoA + FAD <=> 2-trans-Dodecenoyl-CoA + FADH2 (R03857, EC 1.3.8.7). Catalysed by acyl-CoA dehydrogenase: acd.
Step 10: 2-trans-Dodecenoyl-CoA <=> (S)-3-Hydroxydodecanoyl-CoA. (S)-3-Hydroxydodecanoyl-CoA <=> 2-trans-Dodecenoyl-CoA + H2O (R04170, EC 4.2.1.17). Catalysed by enoyl-CoA hydratase: fadB; 3-hydroxyacyl-CoA dehydrogenase / enoyl-CoA hydratase / 3-hydroxybutyryl-CoA epimerase: fadB.
Step 11: (S)-3-Hydroxydodecanoyl-CoA <=> 3-Oxododecanoyl-CoA. (S)-3-Hydroxydodecanoyl-CoA + NAD+ <=> 3-Oxododecanoyl-CoA + NADH + H+ (R04741, EC 1.1.1.35). Catalysed by 3-hydroxyacyl-CoA dehydrogenase / enoyl-CoA hydratase / 3-hydroxybutyryl-CoA epimerase: fadB.
Step 12: 3-Oxododecanoyl-CoA <=> Decanoyl-CoA + Acetyl-CoA. Reaction R04742. No gene is listed for this step.
Step 13: Decanoyl-CoA <=> trans-Dec-2-enoyl-CoA. Decanoyl-CoA + FAD <=> trans-Dec-2-enoyl-CoA + FADH2 (R04754, EC 1.3.8.7). Catalysed by acyl-CoA dehydrogenase: acd.
Step 14: trans-Dec-2-enoyl-CoA <=> (S)-Hydroxydecanoyl-CoA. (S)-Hydroxydecanoyl-CoA <=> trans-Dec-2-enoyl-CoA + H2O (R04744, EC 4.2.1.17). Catalysed by enoyl-CoA hydratase: fadB; 3-hydroxyacyl-CoA dehydrogenase / enoyl-CoA hydratase / 3-hydroxybutyryl-CoA epimerase: fadB.
Step 15: (S)-Hydroxydecanoyl-CoA <=> 3-Oxodecanoyl-CoA. Reaction R04743. No gene is listed for this step.
Step 16: 3-Oxodecanoyl-CoA <=> Octanoyl-CoA + Acetyl-CoA. Reaction R03778. No gene is listed for this step.
Step 17: Octanoyl-CoA <=> trans-Oct-2-enoyl-CoA. Octanoyl-CoA + FAD <=> trans-Oct-2-enoyl-CoA + FADH2 (R03777, EC 1.3.8.7). Catalysed by acyl-CoA dehydrogenase: acd.
Step 18: trans-Oct-2-enoyl-CoA <=> (S)-3-Hydroxyoctanoyl-CoA. (S)-3-Hydroxyoctanoyl-CoA <=> trans-Oct-2-enoyl-CoA + H2O (R04746, EC 4.2.1.17). Catalysed by enoyl-CoA hydratase: fadB; 3-hydroxyacyl-CoA dehydrogenase / enoyl-CoA hydratase / 3-hydroxybutyryl-CoA epimerase: fadB.
Step 19: (S)-3-Hydroxyoctanoyl-CoA <=> 3-Oxooctanoyl-CoA. (S)-3-Hydroxyoctanoyl-CoA + NAD+ <=> 3-Oxooctanoyl-CoA + NADH + H+ (R04745, EC 1.1.1.35). Catalysed by 3-hydroxyacyl-CoA dehydrogenase / enoyl-CoA hydratase / 3-hydroxybutyryl-CoA epimerase: fadB.
Step 20: 3-Oxooctanoyl-CoA <=> Hexanoyl-CoA + Acetyl-CoA. Reaction R04747. No gene is listed for this step.
Step 21: Hexanoyl-CoA <=> trans-Hex-2-enoyl-CoA. Hexanoyl-CoA + FAD <=> trans-Hex-2-enoyl-CoA + FADH2 (R04751, EC 1.3.8.1, 1.3.8.7). Catalysed by butyryl-CoA dehydrogenase: AGROH133_11610; acyl-CoA dehydrogenase: acd.
Step 22: trans-Hex-2-enoyl-CoA <=> (S)-Hydroxyhexanoyl-CoA. (S)-Hydroxyhexanoyl-CoA <=> trans-Hex-2-enoyl-CoA + H2O (R04749, EC 4.2.1.17). Catalysed by enoyl-CoA hydratase: fadB; 3-hydroxyacyl-CoA dehydrogenase / enoyl-CoA hydratase / 3-hydroxybutyryl-CoA epimerase: fadB.
Step 23: (S)-Hydroxyhexanoyl-CoA <=> 3-Oxohexanoyl-CoA. (S)-Hydroxyhexanoyl-CoA + NAD+ <=> 3-Oxohexanoyl-CoA + NADH + H+ (R04748, EC 1.1.1.35). Catalysed by 3-hydroxyacyl-CoA dehydrogenase / enoyl-CoA hydratase / 3-hydroxybutyryl-CoA epimerase: fadB.
Step 24: 3-Oxohexanoyl-CoA <=> Butanoyl-CoA + Acetyl-CoA. Acetyl-CoA + Butanoyl-CoA <=> CoA + 3-Oxohexanoyl-CoA (R01177, EC 2.3.1.9). Catalysed by acetyl-CoA C-acetyltransferase: fadA (AGROH133_03803), phbA (AGROH133_09211), AGROH133_10065, AGROH133_11611.
Step 25: Butanoyl-CoA <=> Crotonoyl-CoA. Butanoyl-CoA + FAD <=> FADH2 + Crotonoyl-CoA (R01175, EC 1.3.8.1, 1.3.8.7). Catalysed by butyryl-CoA dehydrogenase: AGROH133_11610; acyl-CoA dehydrogenase: acd.
Step 26: Crotonoyl-CoA <=> (S)-3-Hydroxybutanoyl-CoA. (S)-3-Hydroxybutanoyl-CoA <=> Crotonoyl-CoA + H2O (R03026, EC 4.2.1.17). Catalysed by enoyl-CoA hydratase: fadB; 3-hydroxyacyl-CoA dehydrogenase / enoyl-CoA hydratase / 3-hydroxybutyryl-CoA epimerase: fadB.
Step 27: (S)-3-Hydroxybutanoyl-CoA <=> Acetoacetyl-CoA. (S)-3-Hydroxybutanoyl-CoA + NAD+ <=> Acetoacetyl-CoA + NADH + H+ (R01975, EC 1.1.1.35). Catalysed by 3-hydroxyacyl-CoA dehydrogenase / enoyl-CoA hydratase / 3-hydroxybutyryl-CoA epimerase: fadB.
Step 28: Acetoacetyl-CoA <=> Acetyl-CoA. 2 Acetyl-CoA <=> CoA + Acetoacetyl-CoA (R00238, EC 2.3.1.9). Catalysed by acetyl-CoA C-acetyltransferase: fadA, phbA, AGROH133_10065, AGROH133_11611.

[Cobalamin biosynthesis, anaerobic, uroporphyrinogen III => sirohydrochlorin => cobyrinate a,c-diamide (module M00924, partly present)]
Step 1: Uroporphyrinogen III <=> Precorrin 2. 2 S-Adenosyl-L-methionine + Uroporphyrinogen III <=> 2 S-Adenosyl-L-homocysteine + Precorrin 2 (R03194, EC 2.1.1.107). Catalysed by uroporphyrin-III C-methyltransferase / precorrin-2 dehydrogenase / sirohydrochlorin ferrochelatase: cysG (AGROH133_05965), AGROH133_12427; uroporphyrin-III C-methyltransferase: cobA (AGROH133_09246).
Step 2: Precorrin 2 <=> Sirohydrochlorin. Precorrin 2 + NAD+ <=> Sirohydrochlorin + NADH + H+ (R03947, EC 1.3.1.76). Catalysed by uroporphyrin-III C-methyltransferase / precorrin-2 dehydrogenase / sirohydrochlorin ferrochelatase: cysG, AGROH133_12427.
Step 3: Sirohydrochlorin <=> Cobalt-sirohydrochlorin. Reaction R05807. No gene is listed for this step.
Step 4: Cobalt-sirohydrochlorin <=> Cobalt-factor III. Cobalt-sirohydrochlorin + S-Adenosyl-L-methionine <=> Cobalt-factor III + S-Adenosyl-L-homocysteine (R05808, EC 2.1.1.151). Catalysed by precorrin-2/cobalt-factor-2 C20-methyltransferase: cobI (AGROH133_09254).
Step 5: Cobalt-factor III <=> Cobalt-precorrin 4. S-Adenosyl-L-methionine + Cobalt-factor III + Reduced acceptor <=> S-Adenosyl-L-homocysteine + Cobalt-precorrin 4 + Acceptor (R11580, EC 2.1.1.272). Catalysed by precorrin-3B C17-methyltransferase / cobalt-factor III methyltransferase: cobJ (AGROH133_09252).
Step 6: Cobalt-precorrin 4 <=> Cobalt-precorrin 5A. Cobalt-precorrin 4 + S-Adenosyl-L-methionine <=> Cobalt-precorrin 5A + S-Adenosyl-L-homocysteine (R05810, EC 2.1.1.271). Catalysed by precorrin-4/cobalt-precorrin-4 C11-methyltransferase: cobM (AGROH133_09248).
Step 7: Cobalt-precorrin 5A <=> Cobalt-precorrin 5B. Cobalt-precorrin 5A + H2O <=> Cobalt-precorrin 5B + Acetaldehyde (R07772, EC 3.7.1.12). Catalysed by cobalt-precorrin 5A hydrolase: chiG (AGROH133_09249).
Step 8: Cobalt-precorrin 5B <=> Cobalt-precorrin 6. Cobalt-precorrin 5B + S-Adenosyl-L-methionine <=> Cobalt-precorrin 6 + S-Adenosyl-L-homocysteine (R07773, EC 2.1.1.195). Catalysed by cobalt-precorrin-5B (C1)-methyltransferase: cbiD (AGROH133_09247).
Step 9: Cobalt-precorrin 6 <=> Cobalt-dihydro-precorrin 6. Cobalt-precorrin 6 + NADH + H+ <=> Cobalt-dihydro-precorrin 6 + NAD+ (R05812, EC 1.3.1.106). Catalysed by precorrin-6A/cobalt-precorrin-6A reductase: cobK (AGROH133_09251).
Step 10: Cobalt-dihydro-precorrin 6 <=> Cobalt-precorrin 7. Cobalt-dihydro-precorrin 6 + S-Adenosyl-L-methionine <=> Cobalt-precorrin 7 + S-Adenosyl-L-homocysteine + CO2 (R07774, EC 2.1.1.196). Catalysed by precorrin-6B C5,15-methyltransferase / cobalt-precorrin-6B C5,C15-methyltransferase: cobL (AGROH133_09250).
Step 11: Cobalt-precorrin 7 <=> Cobalt-precorrin 8. Cobalt-precorrin 7 + S-Adenosyl-L-methionine <=> Cobalt-precorrin 8 + S-Adenosyl-L-homocysteine (R07775, EC 2.1.1.289). Catalysed by precorrin-6B C5,15-methyltransferase / cobalt-precorrin-6B C5,C15-methyltransferase: cobL.
Step 12: Cobalt-precorrin 8 <=> Cobyrinate (R05814, EC 5.4.99.60). Catalysed by precorrin-8X/cobalt-precorrin-8 methylmutase: cobH (AGROH133_09255).
Step 13: Cobyrinate <=> Cob(II)yrinate a,c diamide. Cobyrinate + 2 L-Glutamine + 2 ATP + 2 H2O <=> Cob(II)yrinate a,c diamide + 2 L-Glutamate + 2 ADP + 2 Orthophosphate (R05815, EC 6.3.5.11). Catalysed by cobyrinic acid a,c-diamide synthase: cobB (AGROH133_09245).
